RNA polymerase - Listeria monocytogenes serotype 4b LL195
KEGG pathway lmog03020
Organism: Listeria monocytogenes serotype 4b LL195 (Prokaryotes > Bacteria > Bacilli > Listeria)
Derived from the reference map by orthology, which does not show that the pathway is active here.
Class: Genetic Information Processing > Transcription

[Genes]
- rpoA (BN389_25660): DNA-directed RNA polymerase subunit alpha [K03040; EC 2.7.7.6]
- rpoB (BN389_02750): DNA-directed RNA polymerase subunit beta [K03043; EC 2.7.7.6]
- rpoC (BN389_02760): DNA-directed RNA polymerase subunit beta' [K03046; EC 2.7.7.6]
- rpoE (BN389_25210): Probable DNA-directed RNA polymerase subunit delta [K03048]
- rpoZ (BN389_18510): DNA-directed RNA polymerase subunit omega [K03060; EC 2.7.7.6]
